AGORA2 Helicobacter pylori Hp A 8: Vitamin B6 metabolism
Organism: Helicobacter pylori Hp A 8
12 reactions and 13 genes.
Reactions are grouped by the subsystem they have in other AGORA2 strains.

1. Erythrose 4-phosphate dehydrogenase, EC 1.2.1.72
   D-Erythrose 4-phosphate + H2O + NAD+ ⇌ 4-Phospho-D-erythronate + 2 H+ + NADH  (cytoplasm)
   Genes: 992053.3.125.peg or 992053.3.816.peg

2. Erythronate 4-phosphate (4per) dehydrogenase, EC 1.1.1.290
   4-Phospho-D-erythronate + NAD+ ⇌ H+ + NADH + 2-Oxo-3-hydroxy-4-phosphobutanoate  (cytoplasm)
   Genes: 992053.3.1299_4.peg or 992053.3.48_4.peg

3. O-Phospho-4-hydroxy-L-threonine:2-oxoglutarate aminotransferase, EC 2.6.1.52
   L-glutamate + 2-Oxo-3-hydroxy-4-phosphobutanoate ⇌ 2-Oxoglutarate + O-Phospho-4-hydroxy-L-threonine  (cytoplasm)
   Genes: 992053.3.627.peg

4. 4-Hydroxy-L-threonine synthase, EC 4.2.3.1
   H2O + O-Phospho-4-hydroxy-L-threonine → 4-Hydroxy-L-threonine + phosphate  (cytoplasm)
   Genes: WP_001117382.1 or DV54_RS08590

5. NAD-dependent threonine 4-phosphate dehydrogenase, EC 1.1.1.262
   NAD+ + O-Phospho-4-hydroxy-L-threonine ⇌ 2-Amino-3-oxo-4-phosphonooxybutyrate + H+ + NADH  (cytoplasm)
   Genes: 992053.3.1589_6.peg

6. 4-hydroxythreonine-4-phosphate dehydrogenase, EC 1.1.1.262
   2-Amino-3-oxo-4-phosphonooxybutyrate + H+ → 3-Amino-2-oxopropyl phosphate + CO2  (cytoplasm)
   Genes: DV54_RS09910 or WP_001075005.1

7. pyridoxine 5-phosphate synthase, EC 2.6.99.2
   3-Amino-2-oxopropyl phosphate + 1-deoxy-D-xylulose 5-phosphate → 2 H2O + H+ + Pyridoxine 5-phosphate + phosphate  (cytoplasm)
   Genes: 992053.3.1588.peg

8. 4-(phosphonooxy)threonine:NAD oxidoreductase
   NAD+ + O-Phospho-4-hydroxy-L-threonine ⇌ 3-Amino-2-oxopropyl phosphate + CO2 + NADH  (cytoplasm)
   Genes: WP_001075005.1 or DV54_RS09910

9. Pyridoxine biosynthesis glutamine amidotransferase, EC 2.4.2.-
   Glyceraldehyde 3-phosphate + L-glutamine + D-ribulose 5-phosphate(2-) → L-glutamate + 3 H2O + H+ + phosphate + Pyridoxal 5-phosphate  (cytoplasm)

10. Pyridoxamine Kinase, EC 2.7.1.35
   ATP + Pyridoxamine → ADP + H+ + Pyridoxamine 5-phosphate  (cytoplasm)
   Genes: DV54_RS03860 or WP_000261682.1

11. Pyridoxal Kinase, EC 2.7.1.35
   ATP + Pyridoxal → ADP + H+ + Pyridoxal 5-phosphate  (cytoplasm)
   Genes: WP_000261682.1 or DV54_RS03860

12. Pyridoxine Kinase, EC 2.7.1.35
   ATP + Pyridoxine → ADP + H+ + Pyridoxine 5-phosphate  (cytoplasm)
   Genes: DV54_RS03860 or WP_000261682.1